Metabolic pathways - Tachyglossus aculeatus (Australian echidna) (part 10 of 13)
KEGG pathway tacu01100
Organism: Tachyglossus aculeatus (Australian echidna) (Eukaryotes > Animals > Mammals > Monotremata)
Projected from a reference pathway through KEGG orthologs, so not all of it need apply to this organism.
Only part of this genome's gene assignments is listed here.

## Further reactions
- 6-Pyruvoyltetrahydropterin <=> 6-Lactoyl-5,6,7,8-tetrahydropterin. 6-Lactoyl-5,6,7,8-tetrahydropterin + NADP+ <=> 6-Pyruvoyltetrahydropterin + NADPH + H+ (R04285, EC 1.1.1.184, 1.1.1.21). Catalysed by aldehyde reductase: 119933084, AKR1B10; carbonyl reductase 1: 119945161.
- 6-Lactoyl-5,6,7,8-tetrahydropterin <=> Tetrahydrobiopterin. Tetrahydrobiopterin + NADP+ <=> 6-Lactoyl-5,6,7,8-tetrahydropterin + NADPH + H+ (R01813, EC 1.1.1.153). Catalysed by sepiapterin reductase: SPR.
- Tetrahydrobiopterin <=> Dihydrobiopterin. Dihydrobiopterin + NADH + H+ <=> Tetrahydrobiopterin + NAD+ (R01793, EC 1.5.1.34). Catalysed by dihydropteridine reductase: QDPR (119927274).
- 7,8-Dihydrobiopterin <=> Sepiapterin. 7,8-Dihydrobiopterin + NADP+ <=> Sepiapterin + NADPH + H+ (R02975, EC 1.1.1.153, 1.1.1.184). Catalysed by sepiapterin reductase: SPR; carbonyl reductase 1: 119945161.
- Tetrahydrobiopterin <=> Dihydrobiopterin. Dihydrobiopterin + NADPH + H+ <=> Tetrahydrobiopterin + NADP+ (R01794, EC 1.5.1.34). Catalysed by dihydropteridine reductase: QDPR.
- Tetrahydrobiopterin <=> 4a-Hydroxytetrahydrobiopterin. L-Phenylalanine + Tetrahydrobiopterin + Oxygen <=> L-Tyrosine + 4a-Hydroxytetrahydrobiopterin (R07211, EC 1.14.16.1). Catalysed by phenylalanine-4-hydroxylase: PAH.
- 4a-Hydroxytetrahydrobiopterin <=> Dihydrobiopterin. 4a-Hydroxytetrahydrobiopterin <=> Dihydrobiopterin + H2O (R04734, EC 4.2.1.96). Catalysed by 4a-hydroxytetrahydrobiopterin dehydratase: PCBD1 (119925555), PCBD2 (119950123).
- Tetrahydrobiopterin <=> 4a-Hydroxytetrahydrobiopterin. L-Tyrosine + Tetrahydrobiopterin + Oxygen <=> 3,4-Dihydroxy-L-phenylalanine + 4a-Hydroxytetrahydrobiopterin (R07212, EC 1.14.16.2). Catalysed by tyrosine 3-monooxygenase: 119936609, TH.
- Tetrahydrobiopterin <=> 4a-Hydroxytetrahydrobiopterin. L-Tryptophan + Tetrahydrobiopterin + Oxygen <=> 5-Hydroxy-L-tryptophan + 4a-Hydroxytetrahydrobiopterin (R07213, EC 1.14.16.4). Catalysed by tryptophan 5-monooxygenase: TPH2, TPH1.
- Tetrahydrobiopterin <=> 6-(1'-Hydroxy-2'-oxopropyl)-tetrahydropterin. Tetrahydrobiopterin + NADP+ <=> 6-(1'-Hydroxy-2'-oxopropyl)-tetrahydropterin + NADPH + H+ (R11764, EC 1.1.1.21). Catalysed by aldehyde reductase: 119933084, AKR1B10.
- 6-(1'-Hydroxy-2'-oxopropyl)-tetrahydropterin <=> 6-Pyruvoyltetrahydropterin. 6-(1'-Hydroxy-2'-oxopropyl)-tetrahydropterin + NADP+ <=> 6-Pyruvoyltetrahydropterin + NADPH + H+ (R11763, EC 1.1.1.153). Catalysed by sepiapterin reductase: SPR.
- Tetrahydrobiopterin <=> 7,8-Dihydrobiopterin. Tetrahydrobiopterin + NADP+ <=> 7,8-Dihydrobiopterin + NADPH + H+ (R11765, EC 1.5.1.3). Catalysed by dihydrofolate reductase: DHFR.
- Naringenin <=> Naringenin 7-O-beta-D-glucoside. Naringenin 7-O-beta-D-glucoside + H2O <=> Naringenin + beta-D-Glucose (R13081, EC 3.2.1.21). Catalysed by beta-glucosidase: 119933013.
- N-Acetylneuraminate <=> N-Acetyl-D-mannosamine. N-Acetylneuraminate <=> N-Acetyl-D-mannosamine + Pyruvate (R01811, EC 4.1.3.3). Catalysed by N-acetylneuraminate lyase: NPL (119938620).
- Tyramine <=> 4-Hydroxyphenylacetaldehyde. Tyramine + H2O + Oxygen <=> 4-Hydroxyphenylacetaldehyde + Ammonia + Hydrogen peroxide (R02382, EC 1.4.3.21, 1.4.3.4). Catalysed by monoamine oxidase: MAOA, 119940154; primary-amine oxidase: 119934816.
- Very-long-chain acyl-CoA <=> Very-long-chain trans-2,3-dehydroacyl-CoA. Very-long-chain acyl-CoA + NADP+ <=> Very-long-chain trans-2,3-dehydroacyl-CoA + NADPH + H+ (R10828, EC 1.3.1.93). Catalysed by very-long-chain enoyl-CoA reductase: 119926671, TECR (119950169).
- 1,3-Diaminopropane <=> 3-Aminopropanal. 1,3-Diaminopropane + Oxygen + H2O <=> 3-Aminopropanal + Ammonia + Hydrogen peroxide (R03139, EC 1.4.3.21). Catalysed by primary-amine oxidase: 119934816.
- (S)-4-Hydroxymandelonitrile <=> Dhurrin. Dhurrin + H2O <=> (S)-4-Hydroxymandelonitrile + beta-D-Glucose (R10035, EC 3.2.1.21). Catalysed by beta-glucosidase: 119933013.
- Sphinganine <=> Sphinganine 1-phosphate. ATP + Sphinganine <=> ADP + Sphinganine 1-phosphate (R02976, EC 2.7.1.91). Catalysed by sphingosine kinase: SPHK1, SPHK2.
- Sphinganine 1-phosphate <=> Ethanolamine phosphate. Sphinganine 1-phosphate <=> Ethanolamine phosphate + Hexadecanal (R02464, EC 4.1.2.27). Catalysed by sphinganine-1-phosphate aldolase: SGPL1.
- Ethanolamine phosphate <=> Acetaldehyde. Ethanolamine phosphate + H2O <=> Acetaldehyde + Ammonia + Orthophosphate (R00748, EC 4.2.3.2). Catalysed by ethanolamine-phosphate phospho-lyase: ETNPPL (119935820).
- Sphinganine <=> Dihydroceramide. Dihydroceramide + H2O <=> Fatty acid + Sphinganine (R06518, EC 3.5.1.23). Catalysed by dihydroceramidase: ACER3 (119941386); acid ceramidase: ASAH1; neutral ceramidase: 119925532.
- Sphinganine <=> Sphinganine 1-phosphate. Sphinganine 1-phosphate + H2O <=> Sphinganine + Orthophosphate (R06520, EC 3.1.3.4). Catalysed by phospholipid phosphatase: PLPP2, PLPP3, PLPP1, 119950251; sphingosine-1-phosphate phosphotase 2: SGPP2 (119930608).
- Phytosphingosine <=> Phytoceramide. Phytoceramide + H2O <=> Fatty acid + Phytosphingosine (R06528, EC 3.5.1.23). Catalysed by acid ceramidase: ASAH1; neutral ceramidase: 119925532.
- N-Acylsphingosine <=> Ceramide 1-phosphate. ATP + N-Acylsphingosine <=> ADP + Ceramide 1-phosphate (R01495, EC 2.7.1.138). Catalysed by ceramide kinase: 119930079, CERK (119936636).
- N-Acylsphingosine <=> Sphingosine. Acyl-CoA + Sphingosine <=> CoA + N-Acylsphingosine (R01496, EC 2.3.1.291, 2.3.1.297, 2.3.1.298, 2.3.1.299). Catalysed by sphingoid base N-stearoyltransferase: CERS1; sphingoid base N-palmitoyltransferase: CERS6, CERS5; very-long-chain ceramide synthase: CERS4, CERS2; very-long-chain ceramide synthase / ultra-long-chain ceramide synthase: CERS3.
- Sphingosine <=> Psychosine. UDP-alpha-D-galactose + Sphingosine <=> UDP + Psychosine (R01928, EC 2.4.1.47). Catalysed by ceramide galactosyltransferase: UGT8.
- Sphingosine <=> Sphingosine 1-phosphate. Sphingosine 1-phosphate + H2O <=> Sphingosine + Orthophosphate (R06521, EC 3.1.3.4). Catalysed by phospholipid phosphatase: PLPP2, PLPP3, PLPP1, 119950251; sphingosine-1-phosphate phosphotase 2: SGPP2.
- Sphingosine <=> Psychosine. Psychosine + H2O <=> D-Galactose + Sphingosine (R13179, EC 3.2.1.46). Catalysed by galactosylceramidase: GALC (119928194).
- N-Acylsphingosine <=> Glucosylceramide. Glucosylceramide + H2O <=> D-Glucose + N-Acylsphingosine (R01498, EC 3.2.1.45). Catalysed by glucosylceramidase: GBA1 (119947380); non-lysosomal glucosylceramidase: GBA2 (119922884).
- N-Acylsphingosine <=> Sphingomyelin. Sphingomyelin + H2O <=> N-Acylsphingosine + Choline phosphate (R02541, EC 3.1.4.12). Catalysed by sphingomyelin phosphodiesterase: SMPD1 (119921562); sphingomyelin phosphodiesterase 2: SMPD2 (119930818); sphingomyelin phosphodiesterase 3: SMPD3 (119950211); sphingomyelin phosphodiesterase 4: SMPD4 (119941981); ectonucleotide pyrophosphatase/phosphodiesterase family member 7: ENPP7 (119922061), 119942050.
- N-Acylsphingosine <=> Galactosylceramide. Galactosylceramide + H2O <=> D-Galactose + N-Acylsphingosine (R03617, EC 3.2.1.46). Catalysed by galactosylceramidase: GALC.
- Galactosylceramide <=> GM4. Galactosylceramide + N-Acetylneuraminate <=> GM4 + H2O (R04018, EC 3.2.1.18). Catalysed by sialidase-1: NEU1 (119947169); sialidase-2/3/4: NEU3 (119921300), NEU4 (119930871), NEU2 (119931535).
- Galactosylceramide <=> Sulfatide. Sulfatide + H2O <=> Galactosylceramide + Sulfate (R04856, EC 3.1.6.8). Catalysed by arylsulfatase A: ARSA (119922294).
- N-Acylsphingosine <=> Ceramide 1-phosphate. Ceramide 1-phosphate + H2O <=> N-Acylsphingosine + Orthophosphate (R06522, EC 3.1.3.4). Catalysed by phospholipid phosphatase: PLPP2, PLPP3, PLPP1, 119950251; sphingosine-1-phosphate phosphotase 2: SGPP2.
- N-Acylsphingosine <=> Sphingomyelin. N-Acylsphingosine + Phosphatidylcholine <=> Sphingomyelin + 1,2-Diacyl-sn-glycerol (R08969, EC 2.7.8.27). Catalysed by sphingomyelin synthase / ceramide phosphoethanolamine synthase / phosphatidylethanolamine phospholipase C: SGMS1 (119925439), SGMS2 (119935665).
- S-(Hydroxymethyl)glutathione <=> S-Formylglutathione. S-(Hydroxymethyl)glutathione + NAD+ <=> S-Formylglutathione + NADH + H+ (R06983, EC 1.1.1.284). Catalysed by S-(hydroxymethyl)glutathione dehydrogenase / alcohol dehydrogenase: 119947646.
- S-Formylglutathione <=> Formate. S-Formylglutathione + H2O <=> Formate + Glutathione (R00527, EC 3.1.2.12). Catalysed by S-formylglutathione hydrolase: ESD (119941209).
- (GlcNAc)2 (Man)5 (Asn)1 <=> (GlcNAc)3 (Man)5 (Asn)1. UDP-N-acetyl-D-glucosamine + G00012 <=> UDP + G00013 (R05983, EC 2.4.1.101). Catalysed by alpha-1,3-mannosyl-glycoprotein beta-1,2-N-acetylglucosaminyltransferase: 119947123, MGAT1 (119948000).
- (GalNAc)2 (GlcA)1 (S)2 <=> DWA-2. G12336 + H2O <=> DWA-2 + N-Acetylgalactosamine 4-sulfate (R07825, EC 3.2.1.35). Catalysed by hyaluronoglucosaminidase: HYAL4, SPAM1, HYAL3, HYAL2, HYAL1.
- Molybdoenzyme molybdenum cofactor <=> Thio-molybdenum cofactor. Molybdoenzyme molybdenum cofactor + L-Cysteine + Reduced acceptor + H+ <=> Thio-molybdenum cofactor + L-Alanine + H2O + Acceptor (R11583, EC 2.8.1.9). Catalysed by molybdenum cofactor sulfurtransferase: MOCOS (119948945).
- Dopamine <=> 3,4-Dihydroxyphenylacetaldehyde. Dopamine + H2O + Oxygen <=> 3,4-Dihydroxyphenylacetaldehyde + Ammonia + Hydrogen peroxide (R04300, EC 1.4.3.21, 1.4.3.4). Catalysed by monoamine oxidase: MAOA, 119940154; primary-amine oxidase: 119934816.
- Dopamine <=> 3-Methoxytyramine. S-Adenosyl-L-methionine + Dopamine <=> S-Adenosyl-L-homocysteine + 3-Methoxytyramine (R04301, EC 2.1.1.6). Catalysed by catechol O-methyltransferase: COMT (119923623).
- 3-Methoxytyramine <=> 3-Methoxy-4-hydroxyphenylacetaldehyde. 3-Methoxytyramine + H2O + Oxygen <=> 3-Methoxy-4-hydroxyphenylacetaldehyde + Hydrogen peroxide + Ammonia (R04890, EC 1.4.3.4). Catalysed by monoamine oxidase: MAOA, 119940154.
- 3-Methoxy-4-hydroxyphenylacetaldehyde <=> Homovanillate. 3-Methoxy-4-hydroxyphenylacetaldehyde + NAD+ + H2O <=> Homovanillate + NADH + H+ (R04888, EC 1.2.1.5). Catalysed by aldehyde dehydrogenase (NAD(P)+): ALDH3A1, ALDH3B1.
- Homovanillate <=> 3,4-Dihydroxyphenylacetate. S-Adenosyl-L-methionine + 3,4-Dihydroxyphenylacetate <=> S-Adenosyl-L-homocysteine + Homovanillate (R03304, EC 2.1.1.6). Catalysed by catechol O-methyltransferase: COMT.
- 3-Methoxy-4-hydroxyphenylacetaldehyde <=> Homovanillate. 3-Methoxy-4-hydroxyphenylacetaldehyde + NADP+ + H2O <=> Homovanillate + NADPH + H+ (R04889, EC 1.2.1.5). Catalysed by aldehyde dehydrogenase (NAD(P)+): ALDH3A1, ALDH3B1.
- gamma-L-Glutamyl-L-cysteine <=> 5-Oxoproline + L-Cysteine (R02743, EC 4.3.2.9). Catalysed by gamma-glutamylcyclotransferase: GGCT (119920748).
- 5-Oxoproline <=> L-Glutamate. ATP + 5-Oxoproline + 2 H2O <=> ADP + Orthophosphate + L-Glutamate (R00251, EC 3.5.2.9). Catalysed by 5-oxoprolinase (ATP-hydrolysing): OPLAH (119940286).
- Propanoate <=> Propanoyl-CoA. ATP + Propanoate + CoA <=> AMP + Diphosphate + Propanoyl-CoA (R00925, EC 6.2.1.1, 6.2.1.17). Catalysed by acetyl-CoA synthetase: ACSS1, ACSS2; propionyl-CoA synthetase: ACSS3 (119936920).
- D-Tagatose 6-phosphate <=> D-Tagatose 1,6-bisphosphate. D-Tagatose 6-phosphate + ATP <=> D-Tagatose 1,6-bisphosphate + ADP (R03236, EC 2.7.1.11). Catalysed by 6-phosphofructokinase 1: PFKL, PFKM, PFKP.
- D-Tagatose 6-phosphate <=> D-Tagatose 1,6-bisphosphate. CTP + D-Tagatose 6-phosphate <=> CDP + D-Tagatose 1,6-bisphosphate (R03237, EC 2.7.1.11). Catalysed by 6-phosphofructokinase 1: PFKL, PFKM, PFKP.
- D-Tagatose 6-phosphate <=> D-Tagatose 1,6-bisphosphate. UTP + D-Tagatose 6-phosphate <=> UDP + D-Tagatose 1,6-bisphosphate (R03238, EC 2.7.1.11). Catalysed by 6-phosphofructokinase 1: PFKL, PFKM, PFKP.
- D-Tagatose 6-phosphate <=> D-Tagatose 1,6-bisphosphate. ITP + D-Tagatose 6-phosphate <=> IDP + D-Tagatose 1,6-bisphosphate (R03239, EC 2.7.1.11). Catalysed by 6-phosphofructokinase 1: PFKL, PFKM, PFKP.
- D-myo-Inositol 1,4,5-trisphosphate <=> 1D-myo-Inositol 1,4-bisphosphate. D-myo-Inositol 1,4,5-trisphosphate + H2O <=> 1D-myo-Inositol 1,4-bisphosphate + Orthophosphate (R03394, EC 3.1.3.56). Catalysed by inositol polyphosphate 5-phosphatase INPP5A: INPP5A; inositol polyphosphate 5-phosphatase INPP5J/K: INPP5K, INPP5J.
- 1D-myo-Inositol 1,4-bisphosphate <=> myo-Inositol 4-phosphate. 1D-myo-Inositol 1,4-bisphosphate + H2O <=> myo-Inositol 4-phosphate + Orthophosphate (R03393, EC 3.1.3.57). Catalysed by inositol polyphosphate 1-phosphatase: INPP1.
- myo-Inositol 4-phosphate <=> myo-Inositol. myo-Inositol 4-phosphate + H2O <=> myo-Inositol + Orthophosphate (R01186, EC 3.1.3.25). Catalysed by myo-inositol-1(or 4)-monophosphatase: IMPA2, IMPA1.
- D-myo-Inositol 1,4,5-trisphosphate <=> 1D-myo-Inositol 1,3,4,5-tetrakisphosphate. 1D-myo-Inositol 1,3,4,5-tetrakisphosphate + H2O <=> D-myo-Inositol 1,4,5-trisphosphate + Orthophosphate (R03434, EC 3.1.3.62). Catalysed by multiple inositol-polyphosphate phosphatase / 2,3-bisphosphoglycerate 3-phosphatase: MINPP1.
- 1D-myo-Inositol 1,3,4,5-tetrakisphosphate <=> 1D-myo-Inositol 1,3,4-trisphosphate. ATP + 1D-myo-Inositol 1,3,4-trisphosphate <=> ADP + 1D-myo-Inositol 1,3,4,5-tetrakisphosphate (R03428, EC 2.7.1.159). Catalysed by inositol-1,3,4-trisphosphate 5/6-kinase / inositol-tetrakisphosphate 1-kinase: ITPK1.
- D-myo-Inositol 1,4,5-trisphosphate <=> 1D-myo-Inositol 1,4,5,6-tetrakisphosphate. ATP + D-myo-Inositol 1,4,5-trisphosphate <=> ADP + 1D-myo-Inositol 1,4,5,6-tetrakisphosphate (R05800, EC 2.7.1.151). Catalysed by inositol-polyphosphate multikinase: IPMK.
- 1D-myo-Inositol 1,4,5,6-tetrakisphosphate <=> 1D-myo-Inositol 1,3,4,5,6-pentakisphosphate. ATP + 1D-myo-Inositol 1,4,5,6-tetrakisphosphate <=> ADP + 1D-myo-Inositol 1,3,4,5,6-pentakisphosphate (R05801, EC 2.7.1.151). Catalysed by inositol-polyphosphate multikinase: IPMK.
- 4-Aminobutyraldehyde <=> 4-Aminobutanoate. 4-Aminobutyraldehyde + NADP+ + H2O <=> 4-Aminobutanoate + NADPH + H+ (R01986, EC 1.2.1.3). Catalysed by aldehyde dehydrogenase (NAD+): ALDH16A1, ALDH3A2, 119942005, 119942323, ALDH1B1; aldehyde dehydrogenase family 9 member A1: ALDH9A1; aldehyde dehydrogenase family 7 member A1: ALDH7A1.
- 4-Aminobutyraldehyde <=> 4-Aminobutanoate. 4-Aminobutyraldehyde + NAD+ + H2O <=> 4-Aminobutanoate + NADH + H+ (R02549, EC 1.2.1.3). Catalysed by aldehyde dehydrogenase (NAD+): ALDH16A1, ALDH3A2, 119942005, 119942323, ALDH1B1; aldehyde dehydrogenase family 9 member A1: ALDH9A1; aldehyde dehydrogenase family 7 member A1: ALDH7A1.
- N-Methylputrescine <=> 1-Methylpyrrolinium. N-Methylputrescine + Oxygen + H+ <=> 1-Methylpyrrolinium + Hydrogen peroxide + Ammonia (R04027, EC 1.4.3.21). Catalysed by primary-amine oxidase: 119934816.
- Putrescine <=> N-Acetylputrescine. Acetyl-CoA + Putrescine <=> CoA + N-Acetylputrescine (R01154, EC 2.3.1.57). Catalysed by diamine N-acetyltransferase: SAT1 (119937756), SAT2 (119947137).
- Spermidine <=> Spermine. S-Adenosylmethioninamine + Spermidine <=> 5'-Methylthioadenosine + Spermine (R02869, EC 2.5.1.22). Catalysed by spermine synthase: SMS (119937634).
- 5-Hydroxy-L-tryptophan <=> 5-Hydroxy-N-formylkynurenine. 5-Hydroxy-L-tryptophan + Oxygen <=> 5-Hydroxy-N-formylkynurenine (R02702, EC 1.13.11.52). Catalysed by indoleamine 2,3-dioxygenase: IDO2, 119928918.
- 5-Hydroxy-N-formylkynurenine <=> 5-Hydroxykynurenine. 5-Hydroxy-N-formylkynurenine + H2O <=> 5-Hydroxykynurenine + Formate (R04911, EC 3.5.1.9). Catalysed by arylformamidase: AFMID.
- L-Noradrenaline <=> 3,4-Dihydroxymandelaldehyde. L-Noradrenaline + H2O + Oxygen <=> 3,4-Dihydroxymandelaldehyde + Ammonia + Hydrogen peroxide (R02532, EC 1.4.3.4). Catalysed by monoamine oxidase: MAOA, 119940154.
- 3,4-Dihydroxymandelaldehyde <=> L-Adrenaline. L-Adrenaline + H2O + Oxygen <=> 3,4-Dihydroxymandelaldehyde + Methylamine + Hydrogen peroxide (R02919, EC 1.4.3.4). Catalysed by monoamine oxidase: MAOA, 119940154.
- L-Adrenaline <=> L-Metanephrine. S-Adenosyl-L-methionine + L-Adrenaline <=> S-Adenosyl-L-homocysteine + L-Metanephrine (R02920, EC 2.1.1.6). Catalysed by catechol O-methyltransferase: COMT.
- L-Metanephrine <=> 3-Methoxy-4-hydroxyphenylglycolaldehyde. L-Metanephrine + H2O + Oxygen <=> 3-Methoxy-4-hydroxyphenylglycolaldehyde + Hydrogen peroxide + Methylamine (R04894, EC 1.4.3.4). Catalysed by monoamine oxidase: MAOA, 119940154.
- 3-Methoxy-4-hydroxyphenylglycolaldehyde <=> 3-Methoxy-4-hydroxymandelate. 3-Methoxy-4-hydroxyphenylglycolaldehyde + NAD+ + H2O <=> 3-Methoxy-4-hydroxymandelate + NADH + H+ (R04891, EC 1.2.1.5). Catalysed by aldehyde dehydrogenase (NAD(P)+): ALDH3A1, ALDH3B1.
- 3-Methoxy-4-hydroxyphenylglycolaldehyde <=> 3-Methoxy-4-hydroxymandelate. 3-Methoxy-4-hydroxyphenylglycolaldehyde + NADP+ + H2O <=> 3-Methoxy-4-hydroxymandelate + NADPH + H+ (R04892, EC 1.2.1.5). Catalysed by aldehyde dehydrogenase (NAD(P)+): ALDH3A1, ALDH3B1.
- 3,4-Dihydroxymandelaldehyde <=> 3,4-Dihydroxyphenylethyleneglycol. 3,4-Dihydroxyphenylethyleneglycol + NAD+ <=> 3,4-Dihydroxymandelaldehyde + NADH + H+ (R04880, EC 1.1.1.1). Catalysed by S-(hydroxymethyl)glutathione dehydrogenase / alcohol dehydrogenase: 119947646.
- 3,4-Dihydroxyphenylethyleneglycol <=> 3-Methoxy-4-hydroxyphenylethyleneglycol. S-Adenosyl-L-methionine + 3,4-Dihydroxyphenylethyleneglycol <=> S-Adenosyl-L-homocysteine + 3-Methoxy-4-hydroxyphenylethyleneglycol (R04881, EC 2.1.1.6). Catalysed by catechol O-methyltransferase: COMT.
- 3,4-Dihydroxymandelaldehyde <=> 3,4-Dihydroxymandelate. 3,4-Dihydroxymandelaldehyde + NAD+ + H2O <=> 3,4-Dihydroxymandelate + NADH + H+ (R04882, EC 1.2.1.5). Catalysed by aldehyde dehydrogenase (NAD(P)+): ALDH3A1, ALDH3B1.
- 3,4-Dihydroxymandelate <=> 3-Methoxy-4-hydroxymandelate. S-Adenosyl-L-methionine + 3,4-Dihydroxymandelate <=> S-Adenosyl-L-homocysteine + 3-Methoxy-4-hydroxymandelate (R04887, EC 2.1.1.6). Catalysed by catechol O-methyltransferase: COMT.
- 3,4-Dihydroxymandelaldehyde <=> 3,4-Dihydroxymandelate. 3,4-Dihydroxymandelaldehyde + NADP+ + H2O <=> 3,4-Dihydroxymandelate + NADPH + H+ (R04883, EC 1.2.1.5). Catalysed by aldehyde dehydrogenase (NAD(P)+): ALDH3A1, ALDH3B1.
- L-Noradrenaline <=> L-Normetanephrine. S-Adenosyl-L-methionine + L-Noradrenaline <=> S-Adenosyl-L-homocysteine + L-Normetanephrine (R02534, EC 2.1.1.6). Catalysed by catechol O-methyltransferase: COMT.
- L-Normetanephrine <=> 3-Methoxy-4-hydroxyphenylglycolaldehyde. L-Normetanephrine + H2O + Oxygen <=> 3-Methoxy-4-hydroxyphenylglycolaldehyde + Ammonia + Hydrogen peroxide (R04893, EC 1.4.3.4). Catalysed by monoamine oxidase: MAOA, 119940154.
- L-Glutamate 5-semialdehyde <=> L-Glutamate. L-Glutamate 5-semialdehyde + NAD+ + H2O <=> L-Glutamate + NADH + H+ (R00245, EC 1.2.1.88). Catalysed by 1-pyrroline-5-carboxylate dehydrogenase: ALDH4A1.
- 3'-Phosphoadenylyl sulfate <=> Adenylyl sulfate. 3'-Phosphoadenylyl sulfate + H2O <=> Adenylyl sulfate + Orthophosphate (R00508, EC 3.1.3.7). Catalysed by 3'(2'), 5'-bisphosphate nucleotidase: BPNT1 (119940598); Golgi-resident PAP phosphatase: 119931393, BPNT2 (119945417).
- D-Galactose <=> Galactitol. D-Galactose + NADH + H+ <=> Galactitol + NAD+ (R01093, EC 1.1.1.21). Catalysed by aldehyde reductase: 119933084, AKR1B10.
- D-Galactose <=> Galactitol. D-Galactose + NADPH + H+ <=> Galactitol + NADP+ (R01095, EC 1.1.1.21). Catalysed by aldehyde reductase: 119933084, AKR1B10.
- UDP-alpha-D-galactose <=> Lactose. UDP-alpha-D-galactose + D-Glucose <=> UDP + Lactose (R00503, EC 2.4.1.22). Catalysed by alpha-lactalbumin: 119932953; beta-1,4-galactosyltransferase 1: B4GALT1; beta-1,4-galactosyltransferase 2: B4GALT2.
- Lactose <=> alpha-D-Glucose + D-Galactose. Lactose + H2O <=> alpha-D-Glucose + D-Galactose (R01678, EC 3.2.1.108, 3.2.1.23). Catalysed by lactase-phlorizin hydrolase: LCT (119932068); beta-galactosidase: GLB1.
- Raffinose <=> Sucrose. Raffinose + H2O <=> D-Galactose + Sucrose (R01103, EC 3.2.1.22). Catalysed by alpha-galactosidase: GLA (119929610).
- Melibiose <=> D-Glucose. Melibiose + H2O <=> D-Galactose + D-Glucose (R01101, EC 3.2.1.22). Catalysed by alpha-galactosidase: GLA.
- D-Gal alpha 1->6D-Gal alpha 1->6D-Glucose <=> D-Galactose. D-Gal alpha 1->6D-Gal alpha 1->6D-Glucose + H2O <=> D-Galactose + Melibiose (R05549, EC 3.2.1.22). Catalysed by alpha-galactosidase: GLA.
- Raffinose <=> Stachyose. Stachyose + H2O <=> Raffinose + D-Galactose (R03634, EC 3.2.1.22). Catalysed by alpha-galactosidase: GLA.
- 1-Alkyl-2-acylglycerol <=> 1-Alkyl-2-acylglycerophosphoethanolamine. CDP-ethanolamine + 1-Alkyl-2-acylglycerol <=> CMP + 1-Alkyl-2-acylglycerophosphoethanolamine (R06364, EC 2.7.8.1). Catalysed by ethanolaminephosphotransferase: SELENOI, 119945561; choline/ethanolamine phosphotransferase: CEPT1.
- sn-Glycerol 3-phosphate <=> Glycerone phosphate. sn-Glycerol 3-phosphate + NAD+ <=> Glycerone phosphate + NADH + H+ (R00842, EC 1.1.1.8). Catalysed by glycerol-3-phosphate dehydrogenase (NAD+): 119925345, GPD1 (119933477), GPD1L (119940718).
- sn-Glycerol 3-phosphate <=> Glycerol. ATP + Glycerol <=> ADP + sn-Glycerol 3-phosphate (R00847, EC 2.7.1.30). Catalysed by glycerol kinase: GK (119937515).
- sn-Glycerol 3-phosphate <=> Glycerone phosphate. sn-Glycerol 3-phosphate + FAD <=> Glycerone phosphate + FADH2 (R00848, EC 1.1.5.3). Catalysed by glycerol-3-phosphate dehydrogenase: GPD2 (119932129).
- Acylglycerone phosphate <=> O-Alkylglycerone phosphate. Acylglycerone phosphate + Long-chain alcohol <=> O-Alkylglycerone phosphate + Long-chain acid anion (R04311, EC 2.5.1.26). Catalysed by alkyldihydroxyacetonephosphate synthase: AGPS (119932086).
- 1-Alkyl-2-acetyl-sn-glycerol <=> 2-Acetyl-1-alkyl-sn-glycero-3-phosphocholine. CDP-choline + 1-Alkyl-2-acetyl-sn-glycerol <=> CMP + 2-Acetyl-1-alkyl-sn-glycero-3-phosphocholine (R04321, EC 2.7.8.2). Catalysed by diacylglycerol cholinephosphotransferase: CHPT1; choline/ethanolamine phosphotransferase: CEPT1.
- 2-Acetyl-1-alkyl-sn-glycero-3-phosphocholine <=> 1-Organyl-2-lyso-sn-glycero-3-phosphocholine. Acetyl-CoA + 1-Organyl-2-lyso-sn-glycero-3-phosphocholine <=> CoA + 2-Acetyl-1-alkyl-sn-glycero-3-phosphocholine (R03437, EC 2.3.1.67). Catalysed by lysophosphatidylcholine acyltransferase / lyso-PAF acetyltransferase: LPCAT2 (119934659), LPCAT1 (119948882); lysophospholipid acyltransferase: LPCAT4 (119920976).
- 1-Organyl-2-lyso-sn-glycero-3-phosphocholine <=> 1-Radyl-2-acyl-sn-glycero-3-phosphocholine. Acyl-CoA + 1-Organyl-2-lyso-sn-glycero-3-phosphocholine <=> CoA + 1-Radyl-2-acyl-sn-glycero-3-phosphocholine (R03438, EC 2.3.1.23). Catalysed by lysophosphatidylcholine acyltransferase / lyso-PAF acetyltransferase: LPCAT2, LPCAT1.
- 1-Organyl-2-lyso-sn-glycero-3-phosphocholine <=> 1-Radyl-2-acyl-sn-glycero-3-phosphocholine. 1-Radyl-2-acyl-sn-glycero-3-phosphocholine + H2O <=> 1-Organyl-2-lyso-sn-glycero-3-phosphocholine + Carboxylate (R07387, EC 3.1.1.4). Catalysed by phospholipase B1, membrane-associated: PLB1; cytosolic phospholipase A2: PLA2G4F, PLA2G4D, PLA2G4E, 119920908, PLA2G4A, PLA2G4C; calcium-independent phospholipase A2: PLA2G6; HRAS-like suppressor 3: 119943410.
- 2-Acetyl-1-alkyl-sn-glycero-3-phosphocholine <=> 1-Organyl-2-lyso-sn-glycero-3-phosphocholine. 2-Acetyl-1-alkyl-sn-glycero-3-phosphocholine + H2O <=> 1-Organyl-2-lyso-sn-glycero-3-phosphocholine + Acetate (R04452, EC 3.1.1.47). Catalysed by platelet-activating factor acetylhydrolase: PLA2G7 (119932502), PAFAH2 (119938614); platelet-activating factor acetylhydrolase IB subunit alpha: PAFAH1B1 (119939708); platelet-activating factor acetylhydrolase IB subunit beta/gamma: PAFAH1B2 (119934558), PAFAH1B3 (119945847).
- 1,2-Diacyl-sn-glycerol <=> Phosphatidate. ATP + 1,2-Diacyl-sn-glycerol <=> ADP + Phosphatidate (R02240, EC 2.7.1.107). Catalysed by diacylglycerol kinase (ATP): DGKD (119924746), DGKK (119929836), DGKG (119931662), DGKA (119933058), DGKI (119933079), DGKE (119937498), DGKH (119941358), DGKZ (119943247), DGKB (119946194), DGKQ (119948934).
- N-Acetyl-D-glucosamine 6-phosphate <=> D-Glucosamine 6-phosphate. N-Acetyl-D-glucosamine 6-phosphate + H2O <=> D-Glucosamine 6-phosphate + Acetate (R02059, EC 3.5.1.25). Catalysed by N-acetylglucosamine-6-phosphate deacetylase: AMDHD2 (119941771).
- cis-4-Hydroxy-D-proline <=> 1-Pyrroline-4-hydroxy-2-carboxylate. cis-4-Hydroxy-D-proline + Oxygen <=> 1-Pyrroline-4-hydroxy-2-carboxylate + Hydrogen peroxide (R04221, EC 1.4.3.3). Catalysed by D-amino-acid oxidase: DAO.
- 3-(Methylthio)propanoate <=> 1,2-Dihydroxy-5-(methylthio)pent-1-en-3-one. 1,2-Dihydroxy-5-(methylthio)pent-1-en-3-one + Oxygen <=> 3-(Methylthio)propanoate + Formate + CO (R07363, EC 1.13.11.53). Catalysed by 1,2-dihydroxy-3-keto-5-methylthiopentene dioxygenase: ADI1.
- Ethylene oxide <=> Ethylene glycol. Ethylene oxide + H2O <=> Ethylene glycol (R05842, EC 3.3.2.10). Catalysed by soluble epoxide hydrolase / lipid-phosphate phosphatase: EPHX2 (119949274).
- Phytic acid <=> 1-Diphosinositol pentakisphosphate. ATP + Phytic acid <=> ADP + 1-Diphosinositol pentakisphosphate (R05799, EC 2.7.4.24). Catalysed by inositol-hexakisphosphate/diphosphoinositol-pentakisphosphate 1-kinase: PPIP5K1 (119931455), PPIP5K2 (119939497).
- 1-Diphosinositol pentakisphosphate <=> 1D-myo-Inositol 1,5-bis(diphosphate) 2,3,4,6-tetrakisphosphate. ATP + 1-Diphosinositol pentakisphosphate <=> ADP + 1D-myo-Inositol 1,5-bis(diphosphate) 2,3,4,6-tetrakisphosphate (R10548, EC 2.7.4.21). Catalysed by inositol-hexakisphosphate 5-kinase: IP6K1 (119919906), IP6K3 (119930915), IP6K2 (119950009).
- Phytic acid <=> 5-PP-InsP5. ATP + Phytic acid <=> ADP + 5-PP-InsP5 (R09087, EC 2.7.4.21). Catalysed by inositol-hexakisphosphate 5-kinase: IP6K1, IP6K3, IP6K2.
- 5-PP-InsP5 <=> 1D-myo-Inositol 1,5-bis(diphosphate) 2,3,4,6-tetrakisphosphate. ATP + 5-PP-InsP5 <=> ADP + 1D-myo-Inositol 1,5-bis(diphosphate) 2,3,4,6-tetrakisphosphate (R08964, EC 2.7.4.24). Catalysed by inositol-hexakisphosphate/diphosphoinositol-pentakisphosphate 1-kinase: PPIP5K1, PPIP5K2.
- Calcidiol <=> Secalciferol. Calcidiol + 2 Reduced adrenal ferredoxin + 2 H+ + Oxygen <=> Secalciferol + 2 Oxidized adrenal ferredoxin + H2O (R09516, EC 1.14.15.16). Catalysed by vitamin D3 24-hydroxylase: 119931658.
- Calcitriol <=> Calcitetrol. Calcitriol + 2 Reduced adrenal ferredoxin + 2 H+ + Oxygen <=> Calcitetrol + 2 Oxidized adrenal ferredoxin + H2O (R09515, EC 1.14.15.16). Catalysed by vitamin D3 24-hydroxylase: 119931658.
- 1-Acylglycerol <=> 1-Acyl-sn-glycerol 3-phosphate. ATP + 1-Acylglycerol <=> ADP + 1-Acyl-sn-glycerol 3-phosphate (R02757, EC 2.7.1.94). Catalysed by acylglycerol kinase: AGK (119933543).
- 1-Acylglycerol <=> 1,2-Diacyl-sn-glycerol. Acyl-CoA + 1-Acylglycerol <=> CoA + 1,2-Diacyl-sn-glycerol (R03755, EC 2.3.1.22). Catalysed by 2-acylglycerol O-acyltransferase 3: MOGAT3; 2-acylglycerol O-acyltransferase 2: MOGAT2 (119941551), 119947229.
- 1-Acylglycerol <=> 1,2-Diacyl-sn-glycerol. 2,3-Dehydroacyl-CoA + 1-Acylglycerol <=> CoA + 1,2-Diacyl-sn-glycerol (R03756, EC 2.3.1.22). Catalysed by 2-acylglycerol O-acyltransferase 3: MOGAT3; 2-acylglycerol O-acyltransferase 2: MOGAT2, 119947229.
- Lactosylceramide <=> Globotriaosylceramide. H2O + Globotriaosylceramide <=> D-Galactose + Lactosylceramide (R05961, EC 3.2.1.22). Catalysed by alpha-galactosidase: GLA.
- Globotriaosylceramide <=> Globoside. H2O + Globoside <=> N-Acetyl-D-galactosamine + Globotriaosylceramide (R05963, EC 3.2.1.52). Catalysed by hexosaminidase: HEXA, HEXB.
- Globoside <=> Galactosylgloboside. UDP-D-galactose + Globoside <=> UDP + Galactosylgloboside (R05964, EC 2.4.1.-). Catalysed by beta-1,3-galactosyltransferase 5: B3GALT5.
- Galactosylgloboside <=> Monosialylgalactosylgloboside. CMP-N-acetylneuraminate + Galactosylgloboside <=> CMP + Monosialylgalactosylgloboside (R05967, EC 2.4.3.2). Catalysed by beta-galactoside alpha-2,3-sialyltransferase (sialyltransferase 4A): ST3GAL1; beta-galactoside alpha-2,3-sialyltransferase (sialyltransferase 4B): ST3GAL2.
- Monosialylgalactosylgloboside <=> V3(NeuAc)2-Gb5Cer. Monosialylgalactosylgloboside + CMP-N-acetylneuraminate <=> V3(NeuAc)2-Gb5Cer + CMP (R13175, EC 2.4.3.8). Catalysed by alpha-N-acetylneuraminate alpha-2,8-sialyltransferase (sialyltransferase 8A): ST8SIA1.
- Globoside <=> IV4-alpha-Gal-Gb4Cer. UDP-D-galactose + Globoside <=> UDP + IV4-alpha-Gal-Gb4Cer (R11376, EC 2.4.1.228). Catalysed by lactosylceramide 4-alpha-galactosyltransferase: A4GALT.
- IV4-alpha-Gal-Gb4Cer <=> NORint. UDP-N-acetyl-D-galactosamine + IV4-alpha-Gal-Gb4Cer <=> UDP + NORint (R11379, EC 2.4.1.79). Catalysed by galactosylgalactosylglucosylceramide beta-D-acetylgalactosaminyltransferase: B3GALNT1.
- NORint <=> NOR2 antigen. UDP-D-galactose + NORint <=> UDP + NOR2 antigen (R11377, EC 2.4.1.228). Catalysed by lactosylceramide 4-alpha-galactosyltransferase: A4GALT.
- GM3 <=> GM2. UDP-N-acetyl-D-galactosamine + GM3 <=> UDP + GM2 (R05939, EC 2.4.1.92). Catalysed by (N-Acetylneuraminyl)-galactosylglucosylceramide N-acetylgalactosaminyltransferase: B4GALNT1 (119933228).
- GM1 <=> GD1a. CMP-N-acetylneuraminate + GM1 <=> CMP + GD1a (R05942, EC 2.4.3.2). Catalysed by beta-galactoside alpha-2,3-sialyltransferase (sialyltransferase 4A): ST3GAL1; beta-galactoside alpha-2,3-sialyltransferase (sialyltransferase 4B): ST3GAL2.
- GD1a <=> GT1a. CMP-N-acetylneuraminate + GD1a <=> CMP + GT1a (R05943, EC 2.4.3.-). Catalysed by alpha-N-acetyl-neuraminate alpha-2,8-sialyltransferase (sialyltransferase 8E): ST8SIA5.
